blankName (saracardoso/Metabolic_Models): Ether lipid metabolism
Organism: Homo sapiens
8 reactions and 40 genes.

- 2-acyl-1-alkyl-sn-glycero-3-phosphate + H2O => 1-alkyl-2-acylglycerol + Pi in the cytosol. MAR07598 (EC 3.1.3.4), encoded by PLPP1 or LPIN2 or PLPPR2 or PLPPR4 or PLPPR3 or LPIN3 or LPIN1 or PLPP2 or PLPP5 or PLPP3 or PLPP4.
- 1-alkyl-2-acylglycerol + CDP-choline => 1-radyl-2-acyl-sn-glycero-3-phosphocholine + CMP + H+ in the cytosol. MAR07600 (EC 2.7.8.2), encoded by CHPT1 or CEPT1.
- 1-radyl-2-acyl-sn-glycero-3-phosphocholine + H2O => 1-organyl-2-lyso-sn-glycero-3-phosphocholine + H+ + fatty acid pool in the cytosol. MAR07615 (EC 3.1.1.4), encoded by PLA2G10 or PLA2G3 or PLA2G4C or PLA2G4A or PLA2G2D or PLA2G12A or PLA2G5 or PLA2G12B or PLA2G2F or PLA2G4D or PLB1 or PLA2G4F or JMJD7-PLA2G4B or PLA2G1B or PLAAT3 or PLA2G6 or PLA2G2C or PLA2G4E or PLA2G2A or PLA2G2E or PLA2G4B. Closed in the default model.
- 1-organyl-2-lyso-sn-glycero-3-phosphocholine + acyl-CoA pool => 1-radyl-2-acyl-sn-glycero-3-phosphocholine + CoA in the cytosol. MAR07614 (EC 2.3.1.23), encoded by LPCAT2 or LPCAT3 or LPCAT1 or LPCAT4. Closed in the default model.
- 1-alkyl-2-acetyl-sn-glycerol + CDP-choline <=> 2-acetyl-1-alkyl-sn-glycero-3-phosphocholine + CMP + H+ in the cytosol. MAR07610 (EC 2.7.8.2), encoded by CHPT1 or CEPT1.
- 2 H+ + 2 NADPH + acyl-CoA pool => CoA + 2 NADP+ + Hydroxy Alkyl Chain in the peroxisome. fatty acyl-CoA reduction, encoded by FAR2 or FAR1.
- 1-(1-alkenyl)-sn-glycero-3-phosphoethanolamine + acyl-CoA pool => CoA + O-1-alk-1-enyl-2-acyl-sn-glycero-3-phosphoethanolamine in the cytosol. MAR07602 (EC 2.3.1.23), encoded by LPCAT2 or LPCAT3 or LPCAT1 or LPCAT4. Closed in the default model.
- H2O + O-1-alk-1-enyl-2-acyl-sn-glycero-3-phosphoethanolamine => 1-(1-alkenyl)-sn-glycero-3-phosphoethanolamine + H+ + fatty acid pool in the cytosol. MAR07603 (EC 3.1.1.4), encoded by PLA2G10 or PLA2G3 or PLA2G4C or PLA2G4A or PLA2G2D or PLA2G12A or PLA2G5 or PLA2G12B or PLA2G2F or PLA2G4D or PLB1 or PLA2G4F or JMJD7-PLA2G4B or PLA2G1B or PLAAT3 or PLA2G6 or PLA2G2C or PLA2G4E or PLA2G2A or PLA2G2E or PLA2G4B. Closed in the default model.